One subsystem of eciML1515-basic (HanhanXioyoge/ECOMAP), a genome-scale metabolic model of Escherichia coli str. K-12 substr. MG1655: 418 reactions and 299 genes (part 2 of 3).
The model file names no subsystems; reactions are grouped by the subsystem or pathway that their identifiers have in BiGG, VMH, KEGG or MetaCyc, so a group may be only a fragment of its pathway.

reaction | equation | compartment | EC | gene rule | PMID
Mannose-6-phosphate transport via phosphate antiport (periplasm) | D-Mannose 6-phosphate [periplasm] + 2 Phosphate [cytosol] => D-Mannose 6-phosphate [cytosol] + 2 Phosphate [periplasm] | several | - | uhpT [b3666] | -
2-O-alpha-mannosyl-D-glycerate transport via PEP:Pyr PTS (periplasm) | 2(alpha-D-Mannosyl)-D-glycerate [periplasm] + Phosphoenolpyruvate [cytosol] + 0.184989 prot_pool [cytosol] => 2(alpha-D-Mannosyl-6-phosphate)-D-glycerate [cytosol] + Pyruvate [cytosol] | several | - | ptsH [b2415] and mngA [b0731] and ptsI [b2416] | -
D-mannose transport via PEP:Pyr PTS (periplasm) | D-Mannose [periplasm] + Phosphoenolpyruvate [cytosol] + 0.21614 prot_pool [cytosol] => D-Mannose 6-phosphate [cytosol] + Pyruvate [cytosol] | several | - | manZ [b1819] and manY [b1818] and manX [b1817] and ptsI [b2416] and ptsH [b2415] | -
Methanol reversible transport via diffusion (periplasm) | Methanol [periplasm] <=> Methanol [cytosol] | several | - | - | -
Methylpshophonic acid abc transporter | ATP [cytosol] + H2O [cytosol] + Methylphosphonic acid [periplasm] + 0.0367089 prot_pool [cytosol] => ADP [cytosol] + H+ [cytosol] + Methylphosphonic acid [cytosol] + Phosphate [cytosol] | several | - | phnE1 [b4104] and phnD [b4105] and phnC [b4106] | -
D-methionine transport via ABC system (periplasm) | ATP [cytosol] + H2O [cytosol] + D-Methionine [periplasm] + 2.25141 prot_pool [cytosol] => ADP [cytosol] + H+ [cytosol] + D-Methionine [cytosol] + Phosphate [cytosol] | several | - | metI [b0198] and metN [b0199] and metQ [b0197] | -
1-O-methyl-Beta-D-glucuronate transport via proton symport (periplasm) | H+ [periplasm] + 1-O-methyl-Beta-D-glucuronate [periplasm] => H+ [cytosol] + 1-O-methyl-Beta-D-glucuronate [cytosol] | several | - | uidB [b1616] | -
L-methionine S-oxide transport via ABC system (periplasm) | ATP [cytosol] + H2O [cytosol] + L-Methionine Sulfoxide [periplasm] => ADP [cytosol] + H+ [cytosol] + L-Methionine Sulfoxide [cytosol] + Phosphate [cytosol] | several | - | - | -
L-methionine R-oxide transport via ABC system (periplasm) | ATP [cytosol] + H2O [cytosol] + L-methionine-R-sulfoxide [periplasm] => ADP [cytosol] + H+ [cytosol] + L-methionine-R-sulfoxide [cytosol] + Phosphate [cytosol] | several | - | - | -
S-methylmethionine permease (periplasm) | H+ [periplasm] + S-Methyl-L-methionine [periplasm] => H+ [cytosol] + S-Methyl-L-methionine [cytosol] | several | - | mmuP [b0260] | -
Mannitol transport via PEP:Pyr PTS (periplasm) | D-Mannitol [periplasm] + Phosphoenolpyruvate [cytosol] + 0.178945 prot_pool [cytosol] => D-Mannitol 1-phosphate [cytosol] + Pyruvate [cytosol] | several | - | (ptsH [b2415] and mtlA [b3599] and ptsI [b2416]) or (ptsH [b2415] and cmtB [b2934] and cmtA [b2933] and ptsI [b2416]) or (ptsH [b2415] and srlB [b2704] and srlA [b2702] and srlE [b2703] and ptsI [b2416]) | -
Methanesulfonate transport via ABC system (periplasm) | ATP [cytosol] + H2O [cytosol] + Methanesulfonate [periplasm] + 1.02182 prot_pool [cytosol] => ADP [cytosol] + H+ [cytosol] + Methanesulfonate [cytosol] + Phosphate [cytosol] | several | - | ssuB [b0933] and ssuA [b0936] and ssuC [b0934] | -
Nicotinic acid uptake (periplasm) | Nicotinate [periplasm] => Nicotinate [cytosol] | several | - | - | -
NMN permease (periplasm) | NMN [periplasm] => NMN [cytosol] | several | - | pnuC [b0751] | -
NMN transport via NMN glycohydrolase (periplasm) | H2O [cytosol] + NMN [periplasm] => H+ [cytosol] + Nicotinamide [cytosol] + Alpha-D-Ribose 5-phosphate [cytosol] | several | 3.2.2.14 | - | -
Orotate transport via proton symport (2 H) (periplasm) | 2 H+ [periplasm] + Orotate [periplasm] => 2 H+ [cytosol] + Orotate [cytosol] | several | - | dctA [b3528] | -
Phosphatidate transport via ABC system (n-C12:0, periplasm) | ATP [cytosol] + H2O [cytosol] + 1,2-didodecanoyl-sn-glycerol 3-phosphate [cytosol] + 7.34529 prot_pool [cytosol] => ADP [cytosol] + H+ [cytosol] + 1,2-didodecanoyl-sn-glycerol 3-phosphate [periplasm] + Phosphate [cytosol] | several | - | msbA [b0914] | -
Phosphatidate transport via ABC system (n-C14:0, periplasm) | ATP [cytosol] + H2O [cytosol] + 1,2-ditetradecanoyl-sn-glycerol 3-phosphate [cytosol] + 7.93606 prot_pool [cytosol] => ADP [cytosol] + H+ [cytosol] + 1,2-ditetradecanoyl-sn-glycerol 3-phosphate [periplasm] + Phosphate [cytosol] | several | - | msbA [b0914] | -
Phosphatidate transport via ABC system (n-C14:1, periplasm) | ATP [cytosol] + H2O [cytosol] + 1,2-ditetradec-7-enoyl-sn-glycerol 3-phosphate [cytosol] + 5.40522 prot_pool [cytosol] => ADP [cytosol] + H+ [cytosol] + 1,2-ditetradec-7-enoyl-sn-glycerol 3-phosphate [periplasm] + Phosphate [cytosol] | several | - | msbA [b0914] | -
Phosphatidate transport via ABC system (n-C16:0, periplasm) | ATP [cytosol] + H2O [cytosol] + 1,2-dihexadecanoyl-sn-glycerol 3-phosphate [cytosol] + 20.3524 prot_pool [cytosol] => ADP [cytosol] + H+ [cytosol] + 1,2-dihexadecanoyl-sn-glycerol 3-phosphate [periplasm] + Phosphate [cytosol] | several | - | msbA [b0914] | -
Phosphatidate transport via ABC system (n-C16:1, periplasm) | ATP [cytosol] + H2O [cytosol] + 1,2-dihexadec-9-enoyl-sn-glycerol 3-phosphate [cytosol] + 6.24529 prot_pool [cytosol] => ADP [cytosol] + H+ [cytosol] + 1,2-dihexadec-9-enoyl-sn-glycerol 3-phosphate [periplasm] + Phosphate [cytosol] | several | - | msbA [b0914] | -
Phosphatidate transport via ABC system (n-C18:0, periplasm) | ATP [cytosol] + H2O [cytosol] + 1,2-dioctadecanoyl-sn-glycerol 3-phosphate [cytosol] + 22.814 prot_pool [cytosol] => ADP [cytosol] + H+ [cytosol] + 1,2-dioctadecanoyl-sn-glycerol 3-phosphate [periplasm] + Phosphate [cytosol] | several | - | msbA [b0914] | -
Phosphatidate transport via ABC system (n-C18:1, periplasm) | ATP [cytosol] + H2O [cytosol] + 1,2-dioctadec-11-enoyl-sn-glycerol 3-phosphate [cytosol] + 7.01471 prot_pool [cytosol] => ADP [cytosol] + H+ [cytosol] + 1,2-dioctadec-11-enoyl-sn-glycerol 3-phosphate [periplasm] + Phosphate [cytosol] | several | - | msbA [b0914] | -
Phosphatidylethanolamine transport via ABC system (n-C12:0, periplasm) | ATP [cytosol] + H2O [cytosol] + Phosphatidylethanolamine (didodecanoyl, n-C12:0) [cytosol] + 0.298431 prot_pool [cytosol] => ADP [cytosol] + H+ [cytosol] + Phosphatidylethanolamine (didodecanoyl, n-C12:0) [periplasm] + Phosphate [cytosol] | several | - | msbA [b0914] | -
Phosphatidylethanolamine transport via ABC system (n-C14:0, periplasm) | ATP [cytosol] + H2O [cytosol] + Phosphatidylethanolamine (ditetradecanoyl, n-C14:0) [cytosol] + 0.298431 prot_pool [cytosol] => ADP [cytosol] + H+ [cytosol] + Phosphatidylethanolamine (ditetradecanoyl, n-C14:0) [periplasm] + Phosphate [cytosol] | several | - | msbA [b0914] | -
Phosphatidylethanolamine transport via ABC system (n-C14:1, periplasm) | ATP [cytosol] + H2O [cytosol] + Phosphatidylethanolamine (ditetradec-7-enoyl, n-C14:1) [cytosol] + 6.30118 prot_pool [cytosol] => ADP [cytosol] + H+ [cytosol] + Phosphatidylethanolamine (ditetradec-7-enoyl, n-C14:1) [periplasm] + Phosphate [cytosol] | several | - | msbA [b0914] | -
Phosphatidylethanolamine transport via ABC system (n-C16:0, periplasm) | ATP [cytosol] + H2O [cytosol] + Phosphatidylethanolamine (dihexadecanoyl, n-C16:0) [cytosol] + 21.1651 prot_pool [cytosol] => ADP [cytosol] + H+ [cytosol] + Phosphatidylethanolamine (dihexadecanoyl, n-C16:0) [periplasm] + Phosphate [cytosol] | several | - | msbA [b0914] | -
Phosphatidylethanolamine transport via ABC system (n-C16:1, periplasm) | ATP [cytosol] + H2O [cytosol] + Phosphatidylethanolamine (dihexadec-9enoyl, n-C16:1) [cytosol] + 0.298431 prot_pool [cytosol] => ADP [cytosol] + H+ [cytosol] + Phosphatidylethanolamine (dihexadec-9enoyl, n-C16:1) [periplasm] + Phosphate [cytosol] | several | - | msbA [b0914] | -
Phosphatidylethanolamine transport via ABC system (n-C18:0, periplasm) | ATP [cytosol] + H2O [cytosol] + Phosphatidylethanolamine (dioctadecanoyl, n-C18:0) [cytosol] + 23.3918 prot_pool [cytosol] => ADP [cytosol] + H+ [cytosol] + Phosphatidylethanolamine (dioctadecanoyl, n-C18:0) [periplasm] + Phosphate [cytosol] | several | - | msbA [b0914] | -
Phosphatidylethanolamine transport via ABC system (n-C18:1, periplasm) | ATP [cytosol] + H2O [cytosol] + Phosphatidylethanolamine (dioctadec-11-enoyl, n-C18:1) [cytosol] + 8.02392 prot_pool [cytosol] => ADP [cytosol] + H+ [cytosol] + Phosphatidylethanolamine (dioctadec-11-enoyl, n-C18:1) [periplasm] + Phosphate [cytosol] | several | - | msbA [b0914] | -
Phosphatidylglycerol transport via ABC system (n-C12:0, periplasm) | ATP [cytosol] + H2O [cytosol] + Phosphatidylglycerol (didodecanoyl, n-C12:0) [cytosol] + 5.84969 prot_pool [cytosol] => ADP [cytosol] + H+ [cytosol] + Phosphatidylglycerol (didodecanoyl, n-C12:0) [periplasm] + Phosphate [cytosol] | several | - | msbA [b0914] | -
Phosphatidylglycerol transport via ABC system (n-C14:0, periplasm) | ATP [cytosol] + H2O [cytosol] + Phosphatidylglycerol (ditetradecanoyl, n-C14:0) [cytosol] + 18.6113 prot_pool [cytosol] => ADP [cytosol] + H+ [cytosol] + Phosphatidylglycerol (ditetradecanoyl, n-C14:0) [periplasm] + Phosphate [cytosol] | several | - | msbA [b0914] | -
Phosphatidylglycerol transport via ABC system (n-C14:1, periplasm) | ATP [cytosol] + H2O [cytosol] + Phosphatidylglycerol (ditetradec-7-enoyl, n-C14:1) [cytosol] + 4.84318 prot_pool [cytosol] => ADP [cytosol] + H+ [cytosol] + Phosphatidylglycerol (ditetradec-7-enoyl, n-C14:1) [periplasm] + Phosphate [cytosol] | several | - | msbA [b0914] | -
Phosphatidylglycerol transport via ABC system (n-C16:0, periplasm) | ATP [cytosol] + H2O [cytosol] + Phosphatidylglycerol (dihexadecanoyl, n-C16:0) [cytosol] + 21.3071 prot_pool [cytosol] => ADP [cytosol] + H+ [cytosol] + Phosphatidylglycerol (dihexadecanoyl, n-C16:0) [periplasm] + Phosphate [cytosol] | several | - | msbA [b0914] | -
Phosphatidylglycerol transport via ABC system (n-C16:1, periplasm) | ATP [cytosol] + H2O [cytosol] + Phosphatidylglycerol (dihexadec-9-enoyl, n-C16:1) [cytosol] + 0.298431 prot_pool [cytosol] => ADP [cytosol] + H+ [cytosol] + Phosphatidylglycerol (dihexadec-9-enoyl, n-C16:1) [periplasm] + Phosphate [cytosol] | several | - | msbA [b0914] | -
Phosphatidylglycerol transport via ABC system (n-C18:0, periplasm) | ATP [cytosol] + H2O [cytosol] + Phosphatidylglycerol (dioctadecanoyl, n-C18:0) [cytosol] + 0.298431 prot_pool [cytosol] => ADP [cytosol] + H+ [cytosol] + Phosphatidylglycerol (dioctadecanoyl, n-C18:0) [periplasm] + Phosphate [cytosol] | several | - | msbA [b0914] | -
Phosphatidylglycerol transport via ABC system (n-C18:1, periplasm) | ATP [cytosol] + H2O [cytosol] + Phosphatidylglycerol (dioctadec-11-enoyl, n-C18:1) [cytosol] + 0.298431 prot_pool [cytosol] => ADP [cytosol] + H+ [cytosol] + Phosphatidylglycerol (dioctadec-11-enoyl, n-C18:1) [periplasm] + Phosphate [cytosol] | several | - | msbA [b0914] | -
Phosphatidylglycerophosphate transport via ABC system (n-C12:0, periplasm) | ATP [cytosol] + H2O [cytosol] + Phosphatidylglycerophosphate (didodecanoyl, n-C12:0) [cytosol] + 5.64762 prot_pool [cytosol] => ADP [cytosol] + H+ [cytosol] + Phosphatidylglycerophosphate (didodecanoyl, n-C12:0) [periplasm] + Phosphate [cytosol] | several | - | msbA [b0914] | -
Phosphatidylglycerophosphate transport via ABC system (n-C14:0, periplasm) | ATP [cytosol] + H2O [cytosol] + Phosphatidylglycerophosphate (ditetradecanoyl, n-C14:0) [cytosol] + 6.50219 prot_pool [cytosol] => ADP [cytosol] + H+ [cytosol] + Phosphatidylglycerophosphate (ditetradecanoyl, n-C14:0) [periplasm] + Phosphate [cytosol] | several | - | msbA [b0914] | -
Phosphatidylglycerophosphate transport via ABC system (n-C14:1, periplasm) | ATP [cytosol] + H2O [cytosol] + Phosphatidylglycerophosphate (ditetradec-7-enoyl, n-C14:1) [cytosol] + 4.48973 prot_pool [cytosol] => ADP [cytosol] + H+ [cytosol] + Phosphatidylglycerophosphate (ditetradec-7-enoyl, n-C14:1) [periplasm] + Phosphate [cytosol] | several | - | msbA [b0914] | -
Phosphatidylglycerophosphate transport via ABC system (n-C16:0, periplasm) | ATP [cytosol] + H2O [cytosol] + Phosphatidylglycerophosphate (dihexadecanoyl, n-C16:0) [cytosol] + 0.298431 prot_pool [cytosol] => ADP [cytosol] + H+ [cytosol] + Phosphatidylglycerophosphate (dihexadecanoyl, n-C16:0) [periplasm] + Phosphate [cytosol] | several | - | msbA [b0914] | -
Phosphatidylglycerophosphate transport via ABC system (n-C16:1, periplasm) | ATP [cytosol] + H2O [cytosol] + Phosphatidylglycerophosphate (dihexadec-9-enoyl, n-C16:1) [cytosol] + 0.298431 prot_pool [cytosol] => ADP [cytosol] + H+ [cytosol] + Phosphatidylglycerophosphate (dihexadec-9-enoyl, n-C16:1) [periplasm] + Phosphate [cytosol] | several | - | msbA [b0914] | -
Phosphatidylglycerophosphate transport via ABC system (n-C18:0, periplasm) | ATP [cytosol] + H2O [cytosol] + Phosphatidylglycerophosphate (dioctadecanoyl, n-C18:0) [cytosol] + 0.298431 prot_pool [cytosol] => ADP [cytosol] + H+ [cytosol] + Phosphatidylglycerophosphate (dioctadecanoyl, n-C18:0) [periplasm] + Phosphate [cytosol] | several | - | msbA [b0914] | -
Phosphatidylglycerophosphate transport via ABC system (n-C18:1, periplasm) | ATP [cytosol] + H2O [cytosol] + Phosphatidylglycerophosphate (dioctadec-11-enoyl, n-C18:1) [cytosol] + 5.86239 prot_pool [cytosol] => ADP [cytosol] + H+ [cytosol] + Phosphatidylglycerophosphate (dioctadec-11-enoyl, n-C18:1) [periplasm] + Phosphate [cytosol] | several | - | msbA [b0914] | -
Protoheme transport via ABC system (periplasm) | ATP [cytosol] + H2O [cytosol] + Protoheme [cytosol] + 1.07198 prot_pool [cytosol] => ADP [cytosol] + H+ [cytosol] + Protoheme [periplasm] + Phosphate [cytosol] | several | 3.6.3.41 | ccmD [b2198] and ccmC [b2199] and ccmE [b2197] and ccmB [b2200] and ccmA [b2201] | -
Pantothenate sodium symporter (periplasm) | Sodium [periplasm] + (R)-Pantothenate [periplasm] => Sodium [cytosol] + (R)-Pantothenate [cytosol] | several | - | panF [b3258] | -
Propanal transport via channel (periplasm) | Propanal [cytosol] <=> Propanal [periplasm] | several | - | - | -
Na+/Propionate symporter (periplasm) | Sodium [periplasm] + Propionate (n-C3:0) [periplasm] => Sodium [cytosol] + Propionate (n-C3:0) [cytosol] | several | - | putP [b1015] | -
L-Prolinylglycine (Pro-Gly) transport via ABC system (periplasm) | ATP [cytosol] + H2O [cytosol] + L-Prolinylglycine [periplasm] + 2.75692 prot_pool [cytosol] => ADP [cytosol] + H+ [cytosol] + Phosphate [cytosol] + L-Prolinylglycine [cytosol] | several | - | dppA [b3544] and dppC [b3542] and dppF [b3540] and dppD [b3541] and dppB [b3543] | -
Psicoselysine transport via proton symport (periplasm) | H+ [periplasm] + Psicoselysine [periplasm] => H+ [cytosol] + Psicoselysine [cytosol] | several | - | frlA [b3370] | -
Pseudouridine transport via permease | Pseudouridine [periplasm] => Pseudouridine [cytosol] | several | - | psuT [b2164] | -
Transport of poly-?-1,6-N-acetyl-D-glucosamine (poly-?-1,6-N-acetyl-D-glucosamine synthase) | Poly-?-1,6-N-acetyl-D-glucosamine [cytosol] => Poly-?-1,6-N-acetyl-D-glucosamine [periplasm] | several | - | pgaD [b1021] and pgaC [b1022] | -
Pyridoxamine import | Pyridoxamine [periplasm] => Pyridoxamine [cytosol] | several | - | - | -
Pyridoxine import | Pyridoxine [periplasm] => Pyridoxine [cytosol] | several | - | - | -
Pyridoxal import | Pyridoxal [periplasm] => Pyridoxal [cytosol] | several | - | - | -
Quinate transport (periplasm) | Quinate [periplasm] <=> Quinate [cytosol] | several | - | - | -
D-ribose transport via ABC system (periplasm) | ATP [cytosol] + H2O [cytosol] + D-Ribose [periplasm] + 1.22765 prot_pool [cytosol] => ADP [cytosol] + H+ [cytosol] + Phosphate [cytosol] + D-Ribose [cytosol] | several | 3.6.3.17 | (ytfT [b4230] and ytfQ [b4227] and ytfR [b4485] and yjfF [b4231]) or (rbsC [b3750] and rbsB [b3751] and rbsA [b3749] and rbsD [b3748]) or (alsB [b4088] and alsC [b4086] and alsA [b4087]) | -
L-rhamnose transport via proton symport (periplasm) | H+ [periplasm] + L-Rhamnose [periplasm] => H+ [cytosol] + L-Rhamnose [cytosol] | several | - | rhaT [b3907] | -
D-sorbitol transport via PEP:Pyr PTS (periplasm) | Phosphoenolpyruvate [cytosol] + D-Sorbitol [periplasm] + 0.181802 prot_pool [cytosol] => Pyruvate [cytosol] + D-Sorbitol 6-phosphate [cytosol] | several | - | ptsI [b2416] and srlB [b2704] and srlE [b2703] and srlA [b2702] and ptsH [b2415] | -
Shikimate transport in via proton symport (periplasm) | H+ [periplasm] + Shikimate [periplasm] => H+ [cytosol] + Shikimate [cytosol] | several | - | shiA [b1981] | -
Sulfoquinovose transporter | Sulphoquinovose [periplasm] => Sulphoquinovose [cytosol] | several | - | yihO [b3876] | -
Sucrose transport via PEP:Pyr  (periplasm) | Phosphoenolpyruvate [cytosol] + Sucrose [periplasm] + 0.18289 prot_pool [cytosol] => Pyruvate [cytosol] + Sucrose 6-phosphate [cytosol] | several | - | crr [b2417] and ptsH [b2415] and ptsI [b2416] and murP [b2429] | -
Sulfoacetate transport via ABC system (periplasm) | ATP [cytosol] + H2O [cytosol] + Sulfoacetate [periplasm] + 0.970384 prot_pool [cytosol] => ADP [cytosol] + H+ [cytosol] + Phosphate [cytosol] + Sulfoacetate [cytosol] | several | - | ssuC [b0934] and ssuB [b0933] and ssuA [b0936] | -
Taurine transport via ABC system (periplasm) | ATP [cytosol] + H2O [cytosol] + Taurine [periplasm] + 3.06408 prot_pool [cytosol] => ADP [cytosol] + H+ [cytosol] + Phosphate [cytosol] + Taurine [cytosol] | several | 3.6.3.36 | tauA [b0365] and tauC [b0367] and tauB [b0366] | -
Thiol:disulfide reductase (DsbC) | Protein disulfide isomerase II (oxidized) [periplasm] + Fused thiol:disulfide interchange protein (reduced) [cytosol] + 6.74514 prot_pool [cytosol] => Protein disulfide isomerase II (reduced) [periplasm] + Fused thiol:disulfide interchange protein (oxidized) [cytosol] | several | - | dsbC [b2893] and dsbD [b4136] | -
Thiol:disulfide reductase (DsbG) | Fused thiol:disulfide interchange protein (reduced) [cytosol] + Periplasmic disulfide isomerase/thiol-disulphide oxidase (oxidized) [periplasm] + 6.88966 prot_pool [cytosol] => Fused thiol:disulfide interchange protein (oxidized) [cytosol] + Periplasmic disulfide isomerase/thiol-disulphide oxidase (reduced) [periplasm] | several | - | dsbG [b0604] and dsbD [b4136] | -
Thiamine transport via ABC system (periplasm) | ATP [cytosol] + H2O [cytosol] + Thiamin [periplasm] + 0.74757 prot_pool [cytosol] => ADP [cytosol] + H+ [cytosol] + Phosphate [cytosol] + Thiamin [cytosol] | several | - | thiQ [b0066] and thiB [b0068] and thiP [b0067] | -
Thymine transport out via proton antiport (periplasm) | H+ [periplasm] + Thymine [cytosol] => H+ [cytosol] + Thymine [periplasm] | several | - | - | -
Trehalose transport via PEP:Pyr PTS (periplasm) | Phosphoenolpyruvate [cytosol] + Trehalose [periplasm] + 0.0463215 prot_pool [cytosol] => Pyruvate [cytosol] + Alpha,alpha'-Trehalose 6-phosphate [cytosol] | several | 2.7.1.69 | crr [b2417] and treB [b4240] and ptsI [b2416] and ptsH [b2415] | -
Uric acid transporter | H+ [periplasm] + Urate [periplasm] => H+ [cytosol] + Urate [cytosol] | several | - | uacT [b2888] | -
Urea transport via facilitate diffusion (periplasm) | Urea [periplasm] <=> Urea [cytosol] | several | - | glpF [b3927] | -
Xanthine transport in via proton symport (periplasm) | H+ [periplasm] + Xanthine [periplasm] => H+ [cytosol] + Xanthine [cytosol] | several | - | xanQ [b2882] or xanP [b3654] or uacT [b2888] | -
Xanthine reversible transport (periplasm) | Xanthine [periplasm] <=> Xanthine [cytosol] | several | - | - | -
L-xylulose transport in via proton symport (periplasm) | H+ [periplasm] + L-Xylulose [periplasm] => H+ [cytosol] + L-Xylulose [cytosol] | several | - | yiaM [b3577] and yiaN [b3578] and yiaO [b3579] | -
D-xylose transport via ABC system (periplasm) | ATP [cytosol] + H2O [cytosol] + D-Xylose [periplasm] + 2.22755 prot_pool [cytosol] => ADP [cytosol] + H+ [cytosol] + Phosphate [cytosol] + D-Xylose [cytosol] | several | - | xylH [b3568] and xylF [b3566] and xylG [b3567] | -
D-xylose transport in via proton symport (periplasm) | H+ [periplasm] + D-Xylose [periplasm] => H+ [cytosol] + D-Xylose [cytosol] | several | - | xylE [b4031] | -
P-aminobenzoyl glutamate:H+ symporter | 4-aminobenzoyl-glutamate [periplasm] + H+ [periplasm] => 4-aminobenzoyl-glutamate [cytosol] + H+ [cytosol] | several | - | abgT [b1336] | -
P-aminobenzoyl glutamate:H+ symporter (reversible) | 4-aminobenzoyl-glutamate [cytosol] + H+ [cytosol] => 4-aminobenzoyl-glutamate [periplasm] + H+ [periplasm] | several | - | abgT [b1336] | -
5-Dehydro-D-gluconate transport via proton symport, reversible (periplasm) | 5-Dehydro-D-gluconate [periplasm] + H+ [periplasm] => 5-Dehydro-D-gluconate [cytosol] + H+ [cytosol] | several | - | idnT [b4265] | -
5-Dehydro-D-gluconate transport via proton symport, reversible (periplasm) (reversible) | 5-Dehydro-D-gluconate [cytosol] + H+ [cytosol] => 5-Dehydro-D-gluconate [periplasm] + H+ [periplasm] | several | - | idnT [b4265] | -
4-aminobutyrate transport in via proton symport (periplasm) | 4-Aminobutanoate [periplasm] + H+ [periplasm] => 4-Aminobutanoate [cytosol] + H+ [cytosol] | several | - | gabP [b2663] | -
4-aminobutyrate/glutamate antiport (periplasm) | 4-Aminobutanoate [cytosol] + L-Glutamate [periplasm] => 4-Aminobutanoate [periplasm] + L-Glutamate [cytosol] | several | - | gadC [b1492] | -
4-aminobutyrate/glutamate antiport (periplasm) (reversible) | 4-Aminobutanoate [periplasm] + L-Glutamate [cytosol] => 4-Aminobutanoate [cytosol] + L-Glutamate [periplasm] | several | - | gadC [b1492] | -
L-glutamate transport via ABC system (periplasm) | ATP [cytosol] + L-Glutamate [periplasm] + H2O [cytosol] + 2.03549 prot_pool [cytosol] => ADP [cytosol] + L-Glutamate [cytosol] + H+ [cytosol] + Phosphate [cytosol] | several | 3.6.3.21 | gltK [b0653] and gltI [b0655] and gltJ [b0654] and gltL [b0652] | -
L-glutamate transport via proton symport, reversible (periplasm) (reversible) | L-Glutamate [cytosol] + H+ [cytosol] => L-Glutamate [periplasm] + H+ [periplasm] | several | - | gltP [b4077] | -
L-glutamate transport via proton symport, reversible (periplasm) | L-Glutamate [periplasm] + H+ [periplasm] => L-Glutamate [cytosol] + H+ [cytosol] | several | - | gltP [b4077] | -
Na+/glutamate symport (periplasm) | L-Glutamate [periplasm] + Sodium [periplasm] => L-Glutamate [cytosol] + Sodium [cytosol] | several | - | gltS [b3653] | -
Acetoacetate transport via proton symport  (periplasm) | Acetoacetate [periplasm] + H+ [periplasm] => Acetoacetate [cytosol] + H+ [cytosol] | several | - | atoE [b2223] | -
Acetoacetate transport via proton symport  (periplasm) (reversible) | Acetoacetate [cytosol] + H+ [cytosol] => Acetoacetate [periplasm] + H+ [periplasm] | several | - | atoE [b2223] | -
Acetate reversible transport via proton symport (periplasm) | Acetate [periplasm] + H+ [periplasm] => Acetate [cytosol] + H+ [cytosol] | several | - | satP [b0010] | -
Acetate reversible transport via proton symport (periplasm) (reversible) | Acetate [cytosol] + H+ [cytosol] => Acetate [periplasm] + H+ [periplasm] | several | - | satP [b0010] | -
Na+/Acetate symport (periplasm) | Acetate [periplasm] + Sodium [periplasm] => Acetate [cytosol] + Sodium [cytosol] | several | - | actP [b4067] | -
Adenine transport via proton symport (reversible) (periplasm) | Adenine [periplasm] + H+ [periplasm] => Adenine [cytosol] + H+ [cytosol] | several | - | xanP [b3654] or adeP [b3714] or adeQ [b3664] | -
Adenine transport via proton symport (reversible) (periplasm) (reversible) | Adenine [cytosol] + H+ [cytosol] => Adenine [periplasm] + H+ [periplasm] | several | - | xanP [b3654] or adeP [b3714] or adeQ [b3664] | -
Adenosine transport in via proton symport (periplasm) | Adenosine [periplasm] + H+ [periplasm] => Adenosine [cytosol] + H+ [cytosol] | several | - | nupG [b2964] or nupC [b2393] | -
Adenosine transport in via proton symport (periplasm) (reversible) | Adenosine [cytosol] + H+ [cytosol] => Adenosine [periplasm] + H+ [periplasm] | several | - | xapB [b2406] | -
Adenosine transport in via proton symport (periplasm) | Adenosine [periplasm] + H+ [periplasm] => Adenosine [cytosol] + H+ [cytosol] | several | - | xapB [b2406] | -
Autoinducer-2 ABC transporter | ATP [cytosol] + H2O [cytosol] + (2R,4S)-2-methyl-2,3,3,4-tetrahydroxytetrahydrofuran [periplasm] + 4.67353 prot_pool [cytosol] => ADP [cytosol] + H+ [cytosol] + (2R,4S)-2-methyl-2,3,3,4-tetrahydroxytetrahydrofuran [cytosol] + Phosphate [cytosol] | several | - | lsrB [b1516] and lsrA [b1513] and lsrD [b1515] and lsrC [b1514] | -
Quorum signal AI-2 exporter | (2R,4S)-2-methyl-2,3,3,4-tetrahydroxytetrahydrofuran [cytosol] => (2R,4S)-2-methyl-2,3,3,4-tetrahydroxytetrahydrofuran [periplasm] | several | - | tqsA [b1601] | -
2-oxoglutarate reversible transport via symport (periplasm) | 2-Oxoglutarate [periplasm] + H+ [periplasm] => 2-Oxoglutarate [cytosol] + H+ [cytosol] | several | - | kgtP [b2587] | -
2-oxoglutarate reversible transport via symport (periplasm) (reversible) | 2-Oxoglutarate [cytosol] + H+ [cytosol] => 2-Oxoglutarate [periplasm] + H+ [periplasm] | several | - | kgtP [b2587] | -
L-alanine transport via ABC system (periplasm) | L-Alanine [periplasm] + ATP [cytosol] + H2O [cytosol] + 7.54876 prot_pool [cytosol] => ADP [cytosol] + L-Alanine [cytosol] + H+ [cytosol] + Phosphate [cytosol] | several | - | livF [b3454] and livM [b3456] and livG [b3455] and livJ [b3460] and livH [b3457] | -
L-alanine export via facilited diffusion | L-Alanine [cytosol] => L-Alanine [periplasm] | several | - | alaE [b2670] | -
L-alanine transport in via proton symport (periplasm) | L-Alanine [periplasm] + H+ [periplasm] => L-Alanine [cytosol] + H+ [cytosol] | several | - | cycA [b4208] or dtpC [b4130] | -
L-alanine transport in via sodium symport (periplasm) | L-Alanine [periplasm] + Sodium [periplasm] => L-Alanine [cytosol] + Sodium [cytosol] | several | - | yaaJ [b0007] | -
Allantoin transport in via proton symport (periplasm) | Allantoin [periplasm] + H+ [periplasm] => Allantoin [cytosol] + H+ [cytosol] | several | - | allW [b0511] | -
Allantoin transport in via proton symport (periplasm) (reversible) | Allantoin [cytosol] + H+ [cytosol] => Allantoin [periplasm] + H+ [periplasm] | several | - | allW [b0511] | -
L-arabinose transport via ABC system (periplasm) | L-Arabinose [periplasm] + ATP [cytosol] + H2O [cytosol] + 2.89958 prot_pool [cytosol] => ADP [cytosol] + L-Arabinose [cytosol] + H+ [cytosol] + Phosphate [cytosol] | several | 3.6.3.17 | araH [b4460] and araF [b1901] and araG [b1900] | -
L-arabinose transport via proton symport (periplasm) (reversible) | L-Arabinose [cytosol] + H+ [cytosol] => L-Arabinose [periplasm] + H+ [periplasm] | several | - | araE [b2841] | -
L-arabinose transport via proton symport (periplasm) | L-Arabinose [periplasm] + H+ [periplasm] => L-Arabinose [cytosol] + H+ [cytosol] | several | - | araE [b2841] | -
L-arabinose transport via proton antiport (periplasm) | L-Arabinose [cytosol] + H+ [periplasm] => L-Arabinose [periplasm] + H+ [cytosol] | several | - | ydeA [b1528] | -
Arginine/agmatine antiport (periplasm) | Agmatine [cytosol] + L-Arginine [periplasm] => Agmatine [periplasm] + L-Arginine [cytosol] | several | - | adiC [b4115] | -
Arginine/agmatine antiport (periplasm) (reversible) | Agmatine [periplasm] + L-Arginine [cytosol] => Agmatine [cytosol] + L-Arginine [periplasm] | several | - | adiC [b4115] | -
Arginine/ornithine antiporter (periplasm) | L-Arginine [periplasm] + Ornithine [cytosol] => L-Arginine [cytosol] + Ornithine [periplasm] | several | - | ydgI [b1605] | -
Arginine/ornithine antiporter (periplasm) (reversible) | L-Arginine [cytosol] + Ornithine [periplasm] => L-Arginine [periplasm] + Ornithine [cytosol] | several | - | ydgI [b1605] | -
L-arginine transport via ABC system (periplasm) | L-Arginine [periplasm] + ATP [cytosol] + H2O [cytosol] + 3.25367 prot_pool [cytosol] => ADP [cytosol] + L-Arginine [cytosol] + H+ [cytosol] + Phosphate [cytosol] | several | 3.6.3.21 | (hisQ [b2308] and hisP [b2306] and argT [b2310] and hisM [b2307]) or (artP [b0864] and artJ [b0860] and artI [b0863] and artQ [b0862] and artM [b0861]) | -
L-arginine transport out via proton antiport (cytoplasm to periplasm) | L-Arginine [cytosol] + H+ [periplasm] => L-Arginine [periplasm] + H+ [cytosol] | several | - | argO [b2923] | -
Putrescine/ornithine antiporter (periplasm) | Ornithine [cytosol] + Putrescine [periplasm] => Ornithine [periplasm] + Putrescine [cytosol] | several | - | potE [b0692] | -
Ornithine transport via ABC system (periplasm) | ATP [cytosol] + H2O [cytosol] + Ornithine [periplasm] + 5.22314 prot_pool [cytosol] => ADP [cytosol] + H+ [cytosol] + Ornithine [cytosol] + Phosphate [cytosol] | several | 3.6.3.21 | hisM [b2307] and hisQ [b2308] and hisP [b2306] and argT [b2310] | -
Putrescine/ornithine antiporter (periplasm) (reversible) | Ornithine [periplasm] + Putrescine [cytosol] => Ornithine [cytosol] + Putrescine [periplasm] | several | - | potE [b0692] | -
Putrescine transport via ABC system (periplasm) | ATP [cytosol] + H2O [cytosol] + Putrescine [periplasm] + 166.166 prot_pool [cytosol] => ADP [cytosol] + H+ [cytosol] + Phosphate [cytosol] + Putrescine [cytosol] | several | 3.6.3.31 | (potF [b0854] and potG [b0855] and potI [b0857] and potH [b0856]) or (ydcS [b1440] and ydcU [b1442] and ydcT [b1441] and ydcV [b1443]) or (potB [b1125] and potA [b1126] and potC [b1124] and potD [b1123]) | -
Putrescine transport in via proton symport | H+ [periplasm] + Putrescine [periplasm] => H+ [cytosol] + Putrescine [cytosol] | several | - | potE [b0692] or puuP [b1296] or plaP [b2014] | -
L-asparagine reversible transport via proton symport (periplasm) | L-Asparagine [periplasm] + H+ [periplasm] => L-Asparagine [cytosol] + H+ [cytosol] | several | - | ansP [b1453] | -
L-asparagine reversible transport via proton symport (periplasm) (reversible) | L-Asparagine [cytosol] + H+ [cytosol] => L-Asparagine [periplasm] + H+ [periplasm] | several | - | ansP [b1453] | -
L-aspartate transport via ABC system (periplasm) | L-Aspartate [periplasm] + ATP [cytosol] + H2O [cytosol] + 0.39389 prot_pool [cytosol] => ADP [cytosol] + L-Aspartate [cytosol] + H+ [cytosol] + Phosphate [cytosol] | several | 3.6.3.21 | gltJ [b0654] and gltL [b0652] and gltI [b0655] and gltK [b0653] | -
L-aspartate uptake via facillitated diffusion | L-Aspartate [periplasm] <=> L-Aspartate [cytosol] | several | - | dauA [b1206] | -
Succinate:aspartate antiporter (periplasm) (reversible) | L-Aspartate [cytosol] + Succinate [periplasm] => L-Aspartate [periplasm] + Succinate [cytosol] | several | - | dcuA [b4138] or dcuB [b4123] or dcuC [b0621] | -
Aspartate transport via proton symport (2 H) (periplasm) | L-Aspartate [periplasm] + 2 H+ [periplasm] => L-Aspartate [cytosol] + 2 H+ [cytosol] | several | - | dctA [b3528] | -
L-asparate transport via proton symport (3 H) (periplasm) | L-Aspartate [periplasm] + 3 H+ [periplasm] => L-Aspartate [cytosol] + 3 H+ [cytosol] | several | - | dcuA [b4138] or dcuB [b4123] | -

Subsystem: Transport, Inner Membrane